One subsystem of P1_G9 (Mvgnu/glyclact), a genome-scale metabolic model of an organism or community that the file does not name: 7 reactions and 14 genes.
The model file names no subsystems; reactions are grouped by the subsystem or pathway that their identifiers have in BiGG, VMH, KEGG or MetaCyc, so a group may be only a fragment of its pathway.

- L-alanine-L-glutamate [periplasm] + ATP [cytosol] + H2O [cytosol] -> L-alanine-L-glutamate [cytosol] + ADP [cytosol] + H+ [cytosol] + Phosphate [cytosol]. L Alaninylglutamate  LalaLglu  transport via ABC system  periplasm, encoded by (IAELPNJJ_02165 and IAELPNJJ_02167 and IAELPNJJ_02168) or (IAELPNJJ_01081 and IAELPNJJ_02165 and IAELPNJJ_02167 and IAELPNJJ_02168).
- ATP [cytosol] + Glycylglycine [periplasm] + H2O [cytosol] -> ADP [cytosol] + Glycylglycine [cytosol] + H+ [cytosol] + Phosphate [cytosol]. L Glycinilglycine  Gly Gly  transport via ABC system  periplasm, encoded by (IAELPNJJ_02165 and IAELPNJJ_02167 and IAELPNJJ_02168) or (IAELPNJJ_01081 and IAELPNJJ_02165 and IAELPNJJ_02167 and IAELPNJJ_02168).
- ATP [cytosol] + H2O [cytosol] + Leucylleucine [periplasm] -> ADP [cytosol] + H+ [cytosol] + Leucylleucine [cytosol] + Phosphate [cytosol]. L leucylleucine  leuleu  transport via ABC system  periplasm, encoded by (IAELPNJJ_02165 and IAELPNJJ_02167 and IAELPNJJ_02168) or (IAELPNJJ_01081 and IAELPNJJ_02165 and IAELPNJJ_02167 and IAELPNJJ_02168).
- ATP [cytosol] + H2O [cytosol] + Phenylacetaldehyde [periplasm] -> ADP [cytosol] + H+ [cytosol] + Phenylacetaldehyde [cytosol] + Phosphate [cytosol]. Phenylacetaldehyde transport via ABC system  periplasm, encoded by IAELPNJJ_01077.
- ATP [cytosol] + H2O [cytosol] + Phenethylamine [periplasm] -> ADP [cytosol] + H+ [cytosol] + Phenethylamine [cytosol] + Phosphate [cytosol]. Phenyl ethylamine transport via ABC system  periplasm, encoded by IAELPNJJ_01077.
- ATP [cytosol] + H2O [cytosol] + Siroheme [periplasm] -> ADP [cytosol] + H+ [cytosol] + Phosphate [cytosol] + Siroheme [cytosol]. Siroheme transport via ABC system  periplasm to cytosol, encoded by IAELPNJJ_00085 and IAELPNJJ_01029 and IAELPNJJ_01034.
- ATP [cytosol] + H2O [cytosol] + Urea [periplasm] -> ADP [cytosol] + H+ [cytosol] + Phosphate [cytosol] + Urea [cytosol]. Urea transport via ABC system (periplasm), encoded by IAELPNJJ_00707 or (IAELPNJJ_02363 and IAELPNJJ_02364 and IAELPNJJ_02365 and IAELPNJJ_02366 and IAELPNJJ_02367).

Subsystem: Transport, ABC system